Pathway: Sulfur cycle - Baudoinia panamericana
KEGG pathway bcom01320
Organism: Baudoinia panamericana (Eukaryotes > Fungi > Ascomycetes > Dothideomycetes)
Derived from the reference map by orthology, which does not show that the pathway is active here.
Only part of this genome's gene assignments is listed here.
Class: Pathway map

## Assimilatory sulfate reduction, sulfate => H2S (module M00176, complete in this genome)
(1) Sulfate => Adenylyl sulfate. ATP + Sulfate <=> Diphosphate + Adenylyl sulfate (R00529, EC 2.7.7.4). Catalysed by sulfate adenylyltransferase: BAUCODRAFT_22883.
(2) Adenylyl sulfate => 3'-Phosphoadenylyl sulfate. ATP + Adenylyl sulfate <=> ADP + 3'-Phosphoadenylyl sulfate (R00509, EC 2.7.1.25). Catalysed by adenylylsulfate kinase: BAUCODRAFT_128244.
(3) 3'-Phosphoadenylyl sulfate => Sulfite. Thioredoxin + 3'-Phosphoadenylyl sulfate <=> Thioredoxin disulfide + Sulfite + Adenosine 3',5'-bisphosphate (R02021, EC 1.8.4.8). Catalysed by phosphoadenosine phosphosulfate reductase: BAUCODRAFT_411186.
(4) Sulfite => Hydrogen sulfide. Hydrogen sulfide + 3 NADP+ + 3 H2O <=> Sulfite + 3 NADPH + 3 H+ (R00858, EC 1.8.1.2). Catalysed by sulfite reductase (NADPH) flavoprotein alpha-component: BAUCODRAFT_29943; sulfite reductase (NADPH) hemoprotein beta-component: BAUCODRAFT_302787.

## Further reactions
- Hydrogen sulfide => L-Cysteine. O-Acetyl-L-serine + Hydrogen sulfide <=> L-Cysteine + Acetate (R00897, EC 2.5.1.47). Catalysed by cysteine synthase: BAUCODRAFT_133092, BAUCODRAFT_577926; O-acetylhomoserine/O-acetylserine sulfhydrylase: BAUCODRAFT_70708.

## Modules complete in this genome
- Assimilatory sulfate reduction, sulfate => H2S (M00176)
